Lactobacillus fructivorans DmCS_002 (Tjmoutinho/Lactobacillus): Glycine, serine and threonine metabolism
Organism: Fructilactobacillus fructivorans
11 reactions and 11 genes.
The model file names no subsystems; reactions are grouped by the subsystem or pathway that their identifiers have in BiGG, VMH, KEGG or MetaCyc, so a group may be only a fragment of its pathway.

reaction | equation | compartment | EC | gene rule | PMID
rxn00337_c: ATP:L-aspartate 4-phosphotransferase | ATP + L-Aspartate ⇌ ADP + 4-Phospho-L-aspartate | cytosol | 2.7.2.4 | 1614_._7_._peg_._673 | -
rxn01643_c: L-Aspartate-4-semialdehyde:NADP+ oxidoreductase (phosphorylating) | NADPH + H+ + 4-Phospho-L-aspartate → NADP + Phosphate + L-Aspartate4-semialdehyde | cytosol | 1.2.1.11 | 1614_._7_._peg_._679 or 1614_._7_._peg_._679 | -
rxn01102_c: ATP:(R)-glycerate 3-phosphotransferase | ATP + Glycerate ⇌ ADP + H+ + 3-Phosphoglycerate | cytosol | 2.7.1.31 | 1614_._7_._peg_._302 | -
rxn01101_c: 3-Phospho-D-glycerate:NAD+ 2-oxidoreductase | NAD + 3-Phosphoglycerate ⇌ NADH + H+ + 3-Phosphonooxypyruvate | cytosol | 1.1.1.95 | 1614_._7_._peg_._238 | -
rxn00692_c: 5,10-Methylenetetrahydrofolate:glycine hydroxymethyltransferase | H2O + Glycine + 5-10-Methylenetetrahydrofolate ⇌ L-Serine + Tetrahydrofolate | cytosol | 2.1.2.1 | 1614_._7_._peg_._799 | -
rxn01300_c: ATP:L-homoserine O-phosphotransferase | ATP + L-Homoserine ⇌ ADP + H+ + O-Phospho-L-homoserine | cytosol | 2.7.1.39 | 1614_._7_._peg_._925 | -
rxn12191_c: rxn12191 | NADP + Choline ⇌ NADPH + H+ + Betaine aldehyde | cytosol | 1.1.1.-, 1.1.1.1 | 1614_._7_._peg_._1239 or 1614_._7_._peg_._136 or 1614_._7_._peg_._402 or 1614_._7_._peg_._449 | -
rxn10770_c: choline dehydrogenase | NAD + Choline ⇌ NADH + H+ + Betaine aldehyde | cytosol | 1.1.1.1 | 1614_._7_._peg_._1239 or 1614_._7_._peg_._136 or 1614_._7_._peg_._402 or 1614_._7_._peg_._449 | -
rxn00742_c: L-cystathionine cysteine-lyase (deaminating; 2-oxobutanoate-forming) | H2O + Cystathionine → NH3 + L-Cysteine + 2-Oxobutyrate | cytosol | 4.4.1.1 | 1614_._7_._peg_._397 | -
rxn02667_c: (R)-1-Aminopropan-2-ol:NAD+ oxidoreductase | NAD + 1-Aminopropan-2-ol → NADH + H+ + Aminoacetone | cytosol | 1.1.1.75 | - | -
rxn01833_c: Aminoacetone:oxygen oxidoreductase(deaminating)(flavin-containing) | H2O + O2 + Aminoacetone → NH3 + H2O2 + 2-Oxopropanal | cytosol | 1.4.3.21, 1.4.3.4 | - | -

Genes: 1614_._7_._peg_._673, 1614_._7_._peg_._302, 1614_._7_._peg_._799, 1614_._7_._peg_._679, 1614_._7_._peg_._925, 1614_._7_._peg_._1239, 1614_._7_._peg_._136, 1614_._7_._peg_._402, 1614_._7_._peg_._449, 1614_._7_._peg_._238, 1614_._7_._peg_._397